Miscellaneous in Streptococcus mutans NCTC 11060
Subsystem of AGORA2 Streptococcus mutans NCTC 11060, a genome-scale metabolic model of Streptococcus mutans NCTC 11060, version 2.01. It holds 6 reactions and 10 genes.

- L-arginine + Glyceraldehyde 3-phosphate ⇌ proton + L-N2-(2-Carboxyethyl)arginine + hydrogenphosphate in the cytosol. D-Glyceraldehyde 3-phosphate phosphatase, encoded by D821_RS02875 or WP_002300529.1 or murA [WP_002262937.1] or D821_RS02665.
- Carbon dioxide + Water ⇌ proton + Bicarbonate in the cytosol. Carboxylic Acid Dissociation (EC 4.2.1.1), encoded by (D821_RS02575 or D821_RS08175) or (WP_032498416.1 or WP_002262519.1). MetaNetX MNXR2856.
- 2-Hydroxymethylnaphthalene + Nicotinamide adenine dinucleotide ⇌ 2-Naphthaldehyde + proton + Nicotinamide adenine dinucleotide - reduced in the cytosol. alcohol:NAD+ oxidoreductase, encoded by D821_RS01375 or D821_RS08915.
- 1-Hydroxymethylnaphthalene + Nicotinamide adenine dinucleotide ⇌ 1-Naphthaldehyde + proton + Nicotinamide adenine dinucleotide - reduced in the cytosol. alcohol:NAD+ oxidoreductase, encoded by D821_RS08915 or D821_RS01375.
- Primary alcohol + Nicotinamide adenine dinucleotide ⇌ Aldehyde + proton + Nicotinamide adenine dinucleotide - reduced in the cytosol. primary_alcohol:NAD+ oxidoreductase, encoded by D821_RS08915 or D821_RS01375.
- Secondary alcohol + Nicotinamide adenine dinucleotide ⇌ proton + Ketone + Nicotinamide adenine dinucleotide - reduced in the cytosol. Secondary_alcohol:NAD+ oxidoreductase, encoded by D821_RS01375 or D821_RS08915.

Genes: D821_RS02875, WP_002300529.1, murA, D821_RS02665, D821_RS02575, D821_RS08175, WP_032498416.1, WP_002262519.1, D821_RS01375, D821_RS08915